Model Exported from COBRA Toolbox (hongzhonglu/yeast_GEM_multi_omics_analysis): Glycerophospholipid metabolism (part 3 of 3)
Organism: Saccharomyces cerevisiae S288C
323 reactions and 26 genes.

203. lysoPC acyltransferase (1-16:0, 2-16:1), mitochondrial membrane
   1-acylglycerophosphocholine (16:0) + palmitoleoyl-CoA(4-) → phosphatidylcholine (1-16:0, 2-16:1) + coenzyme A  (cytoplasm)

204. lysoPC acyltransferase (1-16:0, 2-18:1), mitochondrial membrane
   1-acylglycerophosphocholine (16:0) + oleoyl-CoA → phosphatidylcholine (1-16:0, 2-18:1) + coenzyme A  (cytoplasm)

205. MLCL (1-16:0, 2-18:1, 4-18:1):PC (1-16:1, 2-18:1) acyltransferase, mitochondrial membrane
   monolysocardiolipin (1-16:0, 2-18:1, 4-18:1) + phosphatidylcholine (1-16:1, 2-18:1) ⇌ 1-acylglycerophosphocholine (16:1) + cardiolipin (1-16:0, 2-18:1, 3-18:1, 4-18:1)  (cytoplasm)
   Genes: TAZ1

206. MLCL (2-18:1, 3-16:0, 4-16:1):PC (1-16:1, 2-18:1) acyltransferase, mitochondrial membrane
   monolysocardiolipin (2-18:1, 3-16:0, 4-16:1) + phosphatidylcholine (1-16:1, 2-18:1) ⇌ 1-acylglycerophosphocholine (16:1) + cardiolipin (1-18:1, 2-18:1, 3-16:0, 4-16:1)  (cytoplasm)
   Genes: TAZ1

207. MLCL (2-18:1, 3-16:1, 4-16:1):PC (1-16:1, 2-18:1) acyltransferase, mitochondrial membrane
   monolysocardiolipin (2-18:1, 3-16:1, 4-16:1) + phosphatidylcholine (1-16:1, 2-18:1) ⇌ 1-acylglycerophosphocholine (16:1) + cardiolipin (1-18:1, 2-18:1, 3-16:1, 4-16:1)  (cytoplasm)
   Genes: TAZ1

208. MLCL (2-18:1, 3-18:0, 4-16:1):PC (1-16:1, 2-18:1) acyltransferase, mitochondrial membrane
   monolysocardiolipin (2-18:1, 3-18:0, 4-16:1) + phosphatidylcholine (1-16:1, 2-18:1) ⇌ 1-acylglycerophosphocholine (16:1) + cardiolipin (1-18:1, 2-18:1, 3-18:0, 4-16:1)  (cytoplasm)
   Genes: TAZ1

209. MLCL (2-18:1, 3-18:1, 4-16:1):PC (1-16:1, 2-18:1) acyltransferase, mitochondrial membrane
   monolysocardiolipin (2-18:1, 3-18:1, 4-16:1) + phosphatidylcholine (1-16:1, 2-18:1) ⇌ 1-acylglycerophosphocholine (16:1) + cardiolipin (1-18:1, 2-18:1, 3-18:1, 4-16:1)  (cytoplasm)
   Genes: TAZ1

210. MLCL (2-18:1, 3-16:0, 4-18:1):PC (1-16:1, 2-18:1) acyltransferase, mitochondrial membrane
   monolysocardiolipin (2-18:1, 3-16:0, 4-18:1) + phosphatidylcholine (1-16:1, 2-18:1) ⇌ 1-acylglycerophosphocholine (16:1) + cardiolipin (1-18:1, 2-18:1, 3-16:0, 4-18:1)  (cytoplasm)
   Genes: TAZ1

211. MLCL (2-18:1, 3-16:1, 4-18:1):PC (1-16:1, 2-18:1) acyltransferase, mitochondrial membrane
   monolysocardiolipin (2-18:1, 3-16:1, 4-18:1) + phosphatidylcholine (1-16:1, 2-18:1) ⇌ 1-acylglycerophosphocholine (16:1) + cardiolipin (1-18:1, 2-18:1, 3-16:1, 4-18:1)  (cytoplasm)
   Genes: TAZ1

212. MLCL (1-16:0, 2-16:1, 4-18:1):PC (1-16:1, 2-18:1) acyltransferase, mitochondrial membrane
   monolysocardiolipin (1-16:0, 2-16:1, 4-18:1) + phosphatidylcholine (1-16:1, 2-18:1) ⇌ 1-acylglycerophosphocholine (16:1) + cardiolipin (1-16:0, 2-16:1, 3-18:1, 4-18:1)  (cytoplasm)
   Genes: TAZ1

213. MLCL (1-16:1, 2-16:1, 4-18:1):PC (1-16:1, 2-18:1) acyltransferase, mitochondrial membrane
   monolysocardiolipin (1-16:1, 2-16:1, 4-18:1) + phosphatidylcholine (1-16:1, 2-18:1) ⇌ 1-acylglycerophosphocholine (16:1) + cardiolipin (1-16:1, 2-16:1, 3-18:1, 4-18:1)  (cytoplasm)
   Genes: TAZ1

214. MLCL (1-18:0, 2-16:1, 4-18:1):PC (1-16:1, 2-18:1) acyltransferase, mitochondrial membrane
   monolysocardiolipin (1-18:0, 2-16:1, 4-18:1) + phosphatidylcholine (1-16:1, 2-18:1) ⇌ 1-acylglycerophosphocholine (16:1) + cardiolipin (1-18:0, 2-16:1, 3-18:1, 4-18:1)  (cytoplasm)
   Genes: TAZ1

215. MLCL (1-18:1, 2-16:1, 4-18:1):PC (1-16:1, 2-18:1) acyltransferase, mitochondrial membrane
   monolysocardiolipin (1-18:1, 2-16:1, 4-18:1) + phosphatidylcholine (1-16:1, 2-18:1) ⇌ 1-acylglycerophosphocholine (16:1) + cardiolipin (1-18:1, 2-16:1, 3-18:1, 4-18:1)  (cytoplasm)
   Genes: TAZ1

216. MLCL (1-16:1, 2-18:1, 4-18:1):PC (1-16:1, 2-18:1) acyltransferase, mitochondrial membrane
   monolysocardiolipin (1-16:1, 2-18:1, 4-18:1) + phosphatidylcholine (1-16:1, 2-18:1) ⇌ 1-acylglycerophosphocholine (16:1) + cardiolipin (1-16:1, 2-18:1, 3-18:1, 4-18:1)  (cytoplasm)
   Genes: TAZ1

217. lysoPC acyltransferase (1-16:1, 2-16:1), mitochondrial membrane
   1-acylglycerophosphocholine (16:1) + palmitoleoyl-CoA(4-) → phosphatidylcholine (1-16:1, 2-16:1) + coenzyme A  (cytoplasm)

218. lysoPC acyltransferase (1-16:1, 2-18:1), mitochondrial membrane
   1-acylglycerophosphocholine (16:1) + oleoyl-CoA → phosphatidylcholine (1-16:1, 2-18:1) + coenzyme A  (cytoplasm)

219. MLCL (1-16:1, 2-18:1, 4-18:1):PC (1-18:0, 2-18:1) acyltransferase, mitochondrial membrane
   monolysocardiolipin (1-16:1, 2-18:1, 4-18:1) + phosphatidylcholine (1-18:0, 2-18:1) ⇌ 1-acylglycerophosphocholine (18:0) + cardiolipin (1-16:1, 2-18:1, 3-18:1, 4-18:1)  (cytoplasm)
   Genes: TAZ1

220. MLCL (1-16:0, 2-18:1, 4-18:1):PC (1-18:0, 2-18:1) acyltransferase, mitochondrial membrane
   monolysocardiolipin (1-16:0, 2-18:1, 4-18:1) + phosphatidylcholine (1-18:0, 2-18:1) ⇌ 1-acylglycerophosphocholine (18:0) + cardiolipin (1-16:0, 2-18:1, 3-18:1, 4-18:1)  (cytoplasm)
   Genes: TAZ1

221. lysoPC acyltransferase (1-18:0, 2-16:1), mitochondrial membrane
   1-acylglycerophosphocholine (18:0) + palmitoleoyl-CoA(4-) → phosphatidylcholine (1-18:0, 2-16:1) + coenzyme A  (cytoplasm)

222. lysoPC acyltransferase (1-18:0, 2-18:1), mitochondrial membrane
   1-acylglycerophosphocholine (18:0) + oleoyl-CoA → phosphatidylcholine (1-18:0, 2-18:1) + coenzyme A  (cytoplasm)

223. CDP-diacylglycerol synthase (1-16:1, 2-16:1), mitochondrial membrane
   CTP + H+ + phosphatidate (1-16:1, 2-16:1) ⇌ diphosphate + CDP-diacylglycerol (1-16:1, 2-16:1)  (cytoplasm)
   Genes: CDS1

224. phosphatidylglycerolphosphate synthase (1-16:1, 2-16:1), mitochondrial membrane
   CDP-diacylglycerol (1-16:1, 2-16:1) + glycerol 3-phosphate → CMP + 3-(3-sn-phosphatidyl)-sn-glycerol 1-phosphate (1-16:1, 2-16:1)  (cytoplasm)
   Genes: PGS1
   Note: model.S(1588,1229) curated (PR #222)

225. CDP-diacylglycerol synthase (1-18:0, 2-16:1), mitochondrial membrane
   CTP + H+ + phosphatidate (1-18:0, 2-16:1) ⇌ diphosphate + CDP-diacylglycerol (1-18:0, 2-16:1)  (cytoplasm)
   Genes: CDS1

226. phosphatidylglycerolphosphate synthase (1-18:0, 2-16:1), mitochondrial membrane
   CDP-diacylglycerol (1-18:0, 2-16:1) + glycerol 3-phosphate → CMP + 3-(3-sn-phosphatidyl)-sn-glycerol 1-phosphate (1-18:0, 2-16:1)  (cytoplasm)
   Genes: PGS1
   Note: model.S(1588,1230) curated (PR #222)

227. PGP phosphatase (1-18:0, 2-16:1), mitochondrial membrane
   3-(3-sn-phosphatidyl)-sn-glycerol 1-phosphate (1-18:0, 2-16:1) + H2O → 2 H+ + phosphate + phosphatidylglycerol (1-18:0, 2-16:1)  (cytoplasm)
   Genes: GEP4
   Note: model.S(1588,1236) curated (PR #222)

228. PG phospholipase C (1-18:0, 2-16:1), mitochondrial membrane
   H2O + phosphatidylglycerol (1-18:0, 2-16:1) → 2 H+ + glycerol 3-phosphate + diglyceride (1-18:0, 2-16:1)  (cytoplasm)
   Genes: PGC1
   Note: model.S(1588,1774) curated (PR #222)

229. phosphatidylglycerolphosphate synthase (1-18:1, 2-16:1), mitochondrial membrane
   CDP-diacylglycerol (1-18:1, 2-16:1) + glycerol 3-phosphate → CMP + 3-(3-sn-phosphatidyl)-sn-glycerol 1-phosphate (1-18:1, 2-16:1)  (cytoplasm)
   Genes: PGS1
   Note: model.S(1588,1231) curated (PR #222)

230. phosphatidylglycerolphosphate synthase (1-16:0, 2-18:1), mitochondrial membrane
   CDP-diacylglycerol (1-16:0, 2-18:1) + glycerol 3-phosphate → CMP + 3-(3-sn-phosphatidyl)-sn-glycerol 1-phosphate (1-16:0, 2-18:1)  (cytoplasm)
   Genes: PGS1
   Note: model.S(1588,1232) curated (PR #222)

231. PGP phosphatase (1-16:0, 2-18:1), mitochondrial membrane
   3-(3-sn-phosphatidyl)-sn-glycerol 1-phosphate (1-16:0, 2-18:1) + H2O → 2 H+ + phosphate + phosphatidylglycerol (1-16:0, 2-18:1)  (cytoplasm)
   Genes: GEP4
   Note: model.S(1588,1238) curated (PR #222)

232. CL synthase (1-16:1, 2-18:1, 3-16:0, 4-18:1), mitochondrial membrane
   CDP-diacylglycerol (1-16:1, 2-18:1) + phosphatidylglycerol (1-16:0, 2-18:1) → 2 H+ + CMP + cardiolipin (1-16:1, 2-18:1, 3-16:0, 4-18:1)  (cytoplasm)
   Genes: CRD1
   Note: model.S(1588,1274) curated (PR #222)

233. PG phospholipase C (1-16:0, 2-18:1), mitochondrial membrane
   H2O + phosphatidylglycerol (1-16:0, 2-18:1) → 2 H+ + glycerol 3-phosphate + diglyceride (1-16:0, 2-18:1)  (cytoplasm)
   Genes: PGC1
   Note: model.S(1588,1776) curated (PR #222)

234. phosphatidylglycerolphosphate synthase (1-16:1, 2-18:1), mitochondrial membrane
   CDP-diacylglycerol (1-16:1, 2-18:1) + glycerol 3-phosphate → CMP + 3-(3-sn-phosphatidyl)-sn-glycerol 1-phosphate (1-16:1, 2-18:1)  (cytoplasm)
   Genes: PGS1
   Note: model.S(1588,1233) curated (PR #222)

235. CDP-diacylglycerol synthase (1-18:1, 2-16:1), mitochondrial membrane
   CTP + H+ + phosphatidate (1-18:1, 2-16:1) ⇌ diphosphate + CDP-diacylglycerol (1-18:1, 2-16:1)  (cytoplasm)
   Genes: CDS1

236. CDP-diacylglycerol synthase (1-16:0, 2-18:1), mitochondrial membrane
   CTP + H+ + phosphatidate (1-16:0, 2-18:1) ⇌ diphosphate + CDP-diacylglycerol (1-16:0, 2-18:1)  (cytoplasm)
   Genes: CDS1

237. CDP-diacylglycerol synthase (1-16:1, 2-18:1), mitochondrial membrane
   CTP + H+ + phosphatidate (1-16:1, 2-18:1) ⇌ diphosphate + CDP-diacylglycerol (1-16:1, 2-18:1)  (cytoplasm)
   Genes: CDS1

238. lysoPI acyltransferase (1-18:0, 2-16:1), ER membrane
   stearoyl-CoA + sn-2-acyl-1-lysophosphatidylinositol (16:1) ⇌ coenzyme A + 1-phosphatidyl-1D-myo-inositol (1-18:0, 2-16:1)  (cytoplasm)
   Genes: CST26

239. lysoPI acyltransferase (1-18:0, 2-18:1), ER membrane
   stearoyl-CoA + sn-2-acyl-1-lysophosphatidylinositol (18:1) ⇌ coenzyme A + 1-phosphatidyl-1D-myo-inositol (1-18:0, 2-18:1)  (cytoplasm)
   Genes: CST26

240. PS decarboxylase (1-16:0, 2-16:1), Golgi membrane
   phosphatidyl-L-serine (1-16:0, 2-16:1) → carbon dioxide + phosphatidylethanolamine (1-16:0, 2-16:1)  (cytoplasm)
   Genes: PSD2
   Note: model.S(1640,1164) curated (PR #222)

241. PS decarboxylase (1-16:1, 2-16:1), Golgi membrane
   phosphatidyl-L-serine (1-16:1, 2-16:1) → carbon dioxide + phosphatidylethanolamine (1-16:1, 2-16:1)  (cytoplasm)
   Genes: PSD2
   Note: model.S(1640,1165) curated (PR #222)

242. PS decarboxylase (1-18:0, 2-16:1), Golgi membrane
   phosphatidyl-L-serine (1-18:0, 2-16:1) → carbon dioxide + phosphatidylethanolamine (1-18:0, 2-16:1)  (cytoplasm)
   Genes: PSD2
   Note: model.S(1640,1166) curated (PR #222)

243. PS decarboxylase (1-18:1, 2-16:1), Golgi membrane
   phosphatidyl-L-serine (1-18:1, 2-16:1) → carbon dioxide + phosphatidylethanolamine (1-18:1, 2-16:1)  (cytoplasm)
   Genes: PSD2
   Note: model.S(1640,1167) curated (PR #222)

244. PS decarboxylase (1-16:0, 2-18:1), Golgi membrane
   phosphatidyl-L-serine (1-16:0, 2-18:1) → carbon dioxide + phosphatidylethanolamine (1-16:0, 2-18:1)  (cytoplasm)
   Genes: PSD2
   Note: model.S(1640,1168) curated (PR #222)

245. PS decarboxylase (1-16:1, 2-18:1), Golgi membrane
   phosphatidyl-L-serine (1-16:1, 2-18:1) → carbon dioxide + phosphatidylethanolamine (1-16:1, 2-18:1)  (cytoplasm)
   Genes: PSD2
   Note: model.S(1640,1169) curated (PR #222)

246. PS decarboxylase (1-18:0, 2-18:1), Golgi membrane
   phosphatidyl-L-serine (1-18:0, 2-18:1) → carbon dioxide + phosphatidylethanolamine (1-18:0, 2-18:1)  (cytoplasm)
   Genes: PSD2
   Note: model.S(1640,1170) curated (PR #222)

247. PS decarboxylase (1-18:1, 2-18:1), Golgi membrane
   phosphatidyl-L-serine (1-18:1, 2-18:1) → carbon dioxide + phosphatidylethanolamine (1-18:1, 2-18:1)  (cytoplasm)
   Genes: PSD2
   Note: model.S(1640,1171) curated (PR #222)

248. PS decarboxylase (1-16:0, 2-16:1), vacuolar membrane
   phosphatidyl-L-serine (1-16:0, 2-16:1) → carbon dioxide + phosphatidylethanolamine (1-16:0, 2-16:1)  (cytoplasm)
   Genes: PSD2
   Note: model.S(1658,1172) curated (PR #222)

249. PS decarboxylase (1-16:1, 2-16:1), vacuolar membrane
   phosphatidyl-L-serine (1-16:1, 2-16:1) → carbon dioxide + phosphatidylethanolamine (1-16:1, 2-16:1)  (cytoplasm)
   Genes: PSD2
   Note: model.S(1658,1173) curated (PR #222)

250. PS decarboxylase (1-18:0, 2-16:1), vacuolar membrane
   phosphatidyl-L-serine (1-18:0, 2-16:1) → carbon dioxide + phosphatidylethanolamine (1-18:0, 2-16:1)  (cytoplasm)
   Genes: PSD2
   Note: model.S(1658,1174) curated (PR #222)

251. PS decarboxylase (1-18:1, 2-16:1), vacuolar membrane
   phosphatidyl-L-serine (1-18:1, 2-16:1) → carbon dioxide + phosphatidylethanolamine (1-18:1, 2-16:1)  (cytoplasm)
   Genes: PSD2
   Note: model.S(1658,1175) curated (PR #222)

252. PS decarboxylase (1-16:0, 2-18:1), vacuolar membrane
   phosphatidyl-L-serine (1-16:0, 2-18:1) → carbon dioxide + phosphatidylethanolamine (1-16:0, 2-18:1)  (cytoplasm)
   Genes: PSD2
   Note: model.S(1658,1176) curated (PR #222)

253. PS decarboxylase (1-16:1, 2-18:1), vacuolar membrane
   phosphatidyl-L-serine (1-16:1, 2-18:1) → carbon dioxide + phosphatidylethanolamine (1-16:1, 2-18:1)  (cytoplasm)
   Genes: PSD2
   Note: model.S(1658,1177) curated (PR #222)

254. PS decarboxylase (1-18:0, 2-18:1), vacuolar membrane
   phosphatidyl-L-serine (1-18:0, 2-18:1) → carbon dioxide + phosphatidylethanolamine (1-18:0, 2-18:1)  (cytoplasm)
   Genes: PSD2
   Note: model.S(1658,1178) curated (PR #222)

255. PS decarboxylase (1-18:1, 2-18:1), vacuolar membrane
   phosphatidyl-L-serine (1-18:1, 2-18:1) → carbon dioxide + phosphatidylethanolamine (1-18:1, 2-18:1)  (cytoplasm)
   Genes: PSD2
   Note: model.S(1658,1179) curated (PR #222)

256. PE methyltransferase (1-16:1, 2-16:1), ER membrane
   S-adenosyl-L-methionine + phosphatidylethanolamine (1-16:1, 2-16:1) → H+ + S-adenosyl-L-homocysteine + phosphatidyl-N-methylethanolamine (1-16:1, 2-16:1)  (cytoplasm)
   Genes: CHO2 or OPI3

257. phosphatidyl-N-methylethanolamine methyltransferase (1-16:1, 2-16:1), ER membrane
   S-adenosyl-L-methionine + phosphatidyl-N-methylethanolamine (1-16:1, 2-16:1) → H+ + S-adenosyl-L-homocysteine + phosphatidyl-N,N-dimethylethanolamine (1-16:1, 2-16:1)  (cytoplasm)
   Genes: OPI3

258. phosphatidyl-N,N-dimethylethanolamine methyltransferase (1-16:1, 2-16:1), ER membrane
   S-adenosyl-L-methionine + phosphatidyl-N,N-dimethylethanolamine (1-16:1, 2-16:1) → H+ + S-adenosyl-L-homocysteine + phosphatidylcholine (1-16:1, 2-16:1)  (cytoplasm)
   Genes: OPI3

259. PE methyltransferase (1-18:0, 2-16:1), ER membrane
   S-adenosyl-L-methionine + phosphatidylethanolamine (1-18:0, 2-16:1) → H+ + S-adenosyl-L-homocysteine + phosphatidyl-N-methylethanolamine (1-18:0, 2-16:1)  (cytoplasm)
   Genes: CHO2 or OPI3

260. PE methyltransferase (1-18:1, 2-16:1), ER membrane
   S-adenosyl-L-methionine + phosphatidylethanolamine (1-18:1, 2-16:1) → H+ + S-adenosyl-L-homocysteine + phosphatidyl-N-methylethanolamine (1-18:1, 2-16:1)  (cytoplasm)
   Genes: CHO2 or OPI3

261. PE methyltransferase (1-16:0, 2-18:1), ER membrane
   S-adenosyl-L-methionine + phosphatidylethanolamine (1-16:0, 2-18:1) → H+ + S-adenosyl-L-homocysteine + phosphatidyl-N-methylethanolamine (1-16:0, 2-18:1)  (cytoplasm)
   Genes: CHO2 or OPI3

262. phosphatidyl-N-methylethanolamine methyltransferase (1-16:0, 2-18:1), ER membrane
   S-adenosyl-L-methionine + phosphatidyl-N-methylethanolamine (1-16:0, 2-18:1) → H+ + S-adenosyl-L-homocysteine + phosphatidyl-N,N-dimethylethanolamine (1-16:0, 2-18:1)  (cytoplasm)
   Genes: OPI3

263. phosphatidyl-N,N-dimethylethanolamine methyltransferase (1-16:0, 2-18:1), ER membrane
   S-adenosyl-L-methionine + phosphatidyl-N,N-dimethylethanolamine (1-16:0, 2-18:1) → H+ + S-adenosyl-L-homocysteine + phosphatidylcholine (1-16:0, 2-18:1)  (cytoplasm)
   Genes: OPI3

264. PE methyltransferase (1-16:1, 2-18:1), ER membrane
   S-adenosyl-L-methionine + phosphatidylethanolamine (1-16:1, 2-18:1) → H+ + S-adenosyl-L-homocysteine + phosphatidyl-N-methylethanolamine (1-16:1, 2-18:1)  (cytoplasm)
   Genes: CHO2 or OPI3

265. phosphatidyl-N-methylethanolamine methyltransferase (1-16:1, 2-18:1), ER membrane
   S-adenosyl-L-methionine + phosphatidyl-N-methylethanolamine (1-16:1, 2-18:1) → H+ + S-adenosyl-L-homocysteine + phosphatidyl-N,N-dimethylethanolamine (1-16:1, 2-18:1)  (cytoplasm)
   Genes: OPI3

266. phosphatidyl-N,N-dimethylethanolamine methyltransferase (1-16:1, 2-18:1), ER membrane
   S-adenosyl-L-methionine + phosphatidyl-N,N-dimethylethanolamine (1-16:1, 2-18:1) → H+ + S-adenosyl-L-homocysteine + phosphatidylcholine (1-16:1, 2-18:1)  (cytoplasm)
   Genes: OPI3

267. PE methyltransferase (1-18:0, 2-18:1), ER membrane
   S-adenosyl-L-methionine + phosphatidylethanolamine (1-18:0, 2-18:1) → H+ + S-adenosyl-L-homocysteine + phosphatidyl-N-methylethanolamine (1-18:0, 2-18:1)  (cytoplasm)
   Genes: CHO2 or OPI3

268. PE methyltransferase (1-18:1, 2-18:1), ER membrane
   S-adenosyl-L-methionine + phosphatidylethanolamine (1-18:1, 2-18:1) → H+ + S-adenosyl-L-homocysteine + phosphatidyl-N-methylethanolamine (1-18:1, 2-18:1)  (cytoplasm)
   Genes: CHO2 or OPI3

269. ethanolaminephosphotransferase (1-16:0, 2-16:1), ER membrane
   diglyceride (1-16:0, 2-16:1) + CDP-ethanolamine → H+ + CMP + phosphatidylethanolamine (1-16:0, 2-16:1)  (cytoplasm)
   Genes: EPT1

270. PE methyltransferase (1-16:0, 2-16:1), ER membrane
   phosphatidylethanolamine (1-16:0, 2-16:1) + S-adenosyl-L-methionine → H+ + S-adenosyl-L-homocysteine + phosphatidyl-N-methylethanolamine (1-16:0, 2-16:1)  (cytoplasm)
   Genes: CHO2 or OPI3

271. phosphatidyl-N-methylethanolamine methyltransferase (1-16:0, 2-16:1), ER membrane
   S-adenosyl-L-methionine + phosphatidyl-N-methylethanolamine (1-16:0, 2-16:1) → H+ + S-adenosyl-L-homocysteine + phosphatidyl-N,N-dimethylethanolamine (1-16:0, 2-16:1)  (cytoplasm)
   Genes: OPI3

272. phosphatidyl-N,N-dimethylethanolamine methyltransferase (1-16:0, 2-16:1), ER membrane
   S-adenosyl-L-methionine + phosphatidyl-N,N-dimethylethanolamine (1-16:0, 2-16:1) → H+ + S-adenosyl-L-homocysteine + phosphatidylcholine (1-16:0, 2-16:1)  (cytoplasm)
   Genes: OPI3

273. cholinephosphotransferase (1-16:0, 2-16:1), ER membrane
   diglyceride (1-16:0, 2-16:1) + CDP-choline → H+ + CMP + phosphatidylcholine (1-16:0, 2-16:1)  (cytoplasm)
   Genes: EPT1 or CPT1

274. cholinephosphotransferase (1-16:1, 2-16:1), ER membrane
   diglyceride (1-16:1, 2-16:1) + CDP-choline → H+ + CMP + phosphatidylcholine (1-16:1, 2-16:1)  (cytoplasm)
   Genes: EPT1 or CPT1

275. cholinephosphotransferase (1-18:0, 2-16:1), ER membrane
   diglyceride (1-18:0, 2-16:1) + CDP-choline → H+ + CMP + phosphatidylcholine (1-18:0, 2-16:1)  (cytoplasm)
   Genes: EPT1 or CPT1

276. cholinephosphotransferase (1-18:1, 2-16:1), ER membrane
   diglyceride (1-18:1, 2-16:1) + CDP-choline → H+ + CMP + phosphatidylcholine (1-18:1, 2-16:1)  (cytoplasm)
   Genes: EPT1 or CPT1

277. cholinephosphotransferase (1-16:0, 2-18:1), ER membrane
   diglyceride (1-16:0, 2-18:1) + CDP-choline → H+ + CMP + phosphatidylcholine (1-16:0, 2-18:1)  (cytoplasm)
   Genes: EPT1 or CPT1

278. cholinephosphotransferase (1-16:1, 2-18:1), ER membrane
   diglyceride (1-16:1, 2-18:1) + CDP-choline → H+ + CMP + phosphatidylcholine (1-16:1, 2-18:1)  (cytoplasm)
   Genes: EPT1 or CPT1

279. cholinephosphotransferase (1-18:0, 2-18:1), ER membrane
   diglyceride (1-18:0, 2-18:1) + CDP-choline → H+ + CMP + phosphatidylcholine (1-18:0, 2-18:1)  (cytoplasm)
   Genes: EPT1 or CPT1

280. cholinephosphotransferase (1-18:1, 2-18:1), ER membrane
   diglyceride (1-18:1, 2-18:1) + CDP-choline → H+ + CMP + phosphatidylcholine (1-18:1, 2-18:1)  (cytoplasm)
   Genes: EPT1 or CPT1

281. CL (1-16:0, 2-16:1, 3-18:0, 4-16:1) phospholipase (1-position), mitochondrial membrane
   H2O + cardiolipin (1-16:0, 2-16:1, 3-18:0, 4-16:1) → H+ + palmitate + monolysocardiolipin (2-16:1, 3-18:0, 4-16:1)  (cytoplasm)
   Genes: CLD1

282. LPC phospholipase B (18:0), ER membrane
   H2O + 1-acylglycerophosphocholine (18:0) → H+ + stearate + sn-glycero-3-phosphocholine  (cytoplasm)
   Genes: NTE1

283. PC phospholipase B (1-16:0, 2-16:1), cell envelope
   phosphatidylcholine (1-16:0, 2-16:1) + H2O → H+ + 1-acylglycerophosphocholine (16:0) + palmitoleate  (cytoplasm)
   Genes: PLB1

284. LPC phospholipase B (16:0), cell envelope
   H2O + 1-acylglycerophosphocholine (16:0) → H+ + sn-glycero-3-phosphocholine + palmitate  (cytoplasm)
   Genes: PLB1

285. PC phospholipase B (1-16:1, 2-16:1), cell envelope
   H2O + phosphatidylcholine (1-16:1, 2-16:1) → H+ + palmitoleate + 1-acylglycerophosphocholine (16:1)  (cytoplasm)
   Genes: PLB1

286. LPC phospholipase B (16:1), cell envelope
   H2O + 1-acylglycerophosphocholine (16:1) → H+ + sn-glycero-3-phosphocholine + palmitoleate  (cytoplasm)
   Genes: PLB1

287. PC phospholipase B (1-18:0, 2-16:1), cell envelope
   H2O + phosphatidylcholine (1-18:0, 2-16:1) → H+ + palmitoleate + 1-acylglycerophosphocholine (18:0)  (cytoplasm)
   Genes: PLB1

288. LPC phospholipase B (18:0), cell envelope
   H2O + 1-acylglycerophosphocholine (18:0) → H+ + sn-glycero-3-phosphocholine + stearate  (cytoplasm)
   Genes: PLB1

289. PC phospholipase B (1-18:1, 2-16:1), cell envelope
   H2O + phosphatidylcholine (1-18:1, 2-16:1) → H+ + palmitoleate + 1-acylglycerophosphocholine (18:1)  (cytoplasm)
   Genes: PLB1

290. LPC phospholipase B (18:1), cell envelope
   H2O + 1-acylglycerophosphocholine (18:1) → H+ + sn-glycero-3-phosphocholine + oleate  (cytoplasm)
   Genes: PLB1

291. PC phospholipase B (1-16:0, 2-18:1), cell envelope
   H2O + phosphatidylcholine (1-16:0, 2-18:1) → H+ + 1-acylglycerophosphocholine (16:0) + oleate  (cytoplasm)
   Genes: PLB1

292. PC phospholipase B (1-16:1, 2-18:1), cell envelope
   H2O + phosphatidylcholine (1-16:1, 2-18:1) → H+ + 1-acylglycerophosphocholine (16:1) + oleate  (cytoplasm)
   Genes: PLB1

293. PC phospholipase B (1-18:0, 2-18:1), cell envelope
   H2O + phosphatidylcholine (1-18:0, 2-18:1) → H+ + 1-acylglycerophosphocholine (18:0) + oleate  (cytoplasm)
   Genes: PLB1

294. PC phospholipase B (1-18:1, 2-18:1), cell envelope
   H2O + phosphatidylcholine (1-18:1, 2-18:1) → H+ + 1-acylglycerophosphocholine (18:1) + oleate  (cytoplasm)
   Genes: PLB1

295. PE phospholipase B (1-16:0, 2-16:1), cell envelope
   H2O + phosphatidylethanolamine (1-16:0, 2-16:1) → H+ + palmitoleate + 1-acylglycerophosphoethanolamine (16:0)  (cytoplasm)
   Genes: PLB2 or PLB1

296. LPE phospholipase B (16:0), cell envelope
   H2O + 1-acylglycerophosphoethanolamine (16:0) → H+ + palmitate + sn-glycero-3-phosphoethanolamine  (cytoplasm)
   Genes: PLB2 or PLB1

297. PE phospholipase B (1-16:1, 2-16:1), cell envelope
   H2O + phosphatidylethanolamine (1-16:1, 2-16:1) → H+ + palmitoleate + 1-acylglycerophosphoethanolamine (16:1)  (cytoplasm)
   Genes: PLB2 or PLB1

298. LPE phospholipase B (16:1), cell envelope
   H2O + 1-acylglycerophosphoethanolamine (16:1) → H+ + palmitoleate + sn-glycero-3-phosphoethanolamine  (cytoplasm)
   Genes: PLB2 or PLB1

299. PE phospholipase B (1-18:0, 2-16:1), cell envelope
   H2O + phosphatidylethanolamine (1-18:0, 2-16:1) → H+ + palmitoleate + 1-acylglycerophosphoethanolamine (18:0)  (cytoplasm)
   Genes: PLB2 or PLB1

300. LPE phospholipase B (18:0), cell envelope
   H2O + 1-acylglycerophosphoethanolamine (18:0) → H+ + stearate + sn-glycero-3-phosphoethanolamine  (cytoplasm)
   Genes: PLB2 or PLB1

301. PE phospholipase B (1-18:1, 2-16:1), cell envelope
   H2O + phosphatidylethanolamine (1-18:1, 2-16:1) → H+ + palmitoleate + 1-acylglycerophosphoethanolamine (18:1)  (cytoplasm)
   Genes: PLB2 or PLB1

302. LPE phospholipase B (18:1), cell envelope
   H2O + 1-acylglycerophosphoethanolamine (18:1) → H+ + oleate + sn-glycero-3-phosphoethanolamine  (cytoplasm)
   Genes: PLB2 or PLB1

303. PE phospholipase B (1-16:0, 2-18:1), cell envelope
   H2O + phosphatidylethanolamine (1-16:0, 2-18:1) → H+ + oleate + 1-acylglycerophosphoethanolamine (16:0)  (cytoplasm)
   Genes: PLB2 or PLB1

304. PE phospholipase B (1-16:1, 2-18:1), cell envelope
   H2O + phosphatidylethanolamine (1-16:1, 2-18:1) → H+ + oleate + 1-acylglycerophosphoethanolamine (16:1)  (cytoplasm)
   Genes: PLB2 or PLB1

305. PE phospholipase B (1-18:0, 2-18:1), cell envelope
   H2O + phosphatidylethanolamine (1-18:0, 2-18:1) → H+ + oleate + 1-acylglycerophosphoethanolamine (18:0)  (cytoplasm)
   Genes: PLB2 or PLB1

306. PE phospholipase B (1-18:1, 2-18:1), cell envelope
   H2O + phosphatidylethanolamine (1-18:1, 2-18:1) → H+ + oleate + 1-acylglycerophosphoethanolamine (18:1)  (cytoplasm)
   Genes: PLB2 or PLB1

307. PI phospholipase B (1-16:0, 2-16:1), cell envelope
   1-phosphatidyl-1D-myo-inositol (1-16:0, 2-16:1) + H2O → H+ + palmitoleate + 1-acylglycerophosphoinositol (16:0)  (cytoplasm)
   Genes: PLB3

308. PI phospholipase B (1-18:0, 2-16:1), cell envelope
   1-phosphatidyl-1D-myo-inositol (1-18:0, 2-16:1) + H2O → H+ + palmitoleate + 1-acylglycerophosphoinositol (18:0)  (cytoplasm)
   Genes: PLB3

309. PI phospholipase B (1-18:1, 2-18:1), cell envelope
   1-phosphatidyl-1D-myo-inositol (1-18:1, 2-18:1) + H2O → H+ + oleate + 1-acylglycerophosphoinositol (18:1)  (cytoplasm)
   Genes: PLB3

310. PG phospholipase C (1-16:0, 2-16:1), mitochondrial membrane
   H2O + phosphatidylglycerol (1-16:0, 2-16:1) → 2 H+ + glycerol 3-phosphate + diglyceride (1-16:0, 2-16:1)  (cytoplasm)
   Genes: PGC1
   Note: model.S(1588,1772) curated (PR #222)

311. PG phospholipase C (1-16:1, 2-16:1), mitochondrial membrane
   H2O + phosphatidylglycerol (1-16:1, 2-16:1) → 2 H+ + glycerol 3-phosphate + diglyceride (1-16:1, 2-16:1)  (cytoplasm)
   Genes: PGC1
   Note: model.S(1588,1773) curated (PR #222)

312. PG phospholipase C (1-18:1, 2-16:1), mitochondrial membrane
   H2O + phosphatidylglycerol (1-18:1, 2-16:1) → 2 H+ + glycerol 3-phosphate + diglyceride (1-18:1, 2-16:1)  (cytoplasm)
   Genes: PGC1
   Note: model.S(1588,1775) curated (PR #222)

313. PG phospholipase C (1-16:1, 2-18:1), mitochondrial membrane
   H2O + phosphatidylglycerol (1-16:1, 2-18:1) → 2 H+ + glycerol 3-phosphate + diglyceride (1-16:1, 2-18:1)  (cytoplasm)
   Genes: PGC1
   Note: model.S(1588,1777) curated (PR #222)

314. PC phospholipase D (1-16:0, 2-16:1), cell envelope
   H+ + phosphatidylcholine (1-16:0, 2-16:1) + H2O → choline + phosphatidate (1-16:0, 2-16:1)  (cytoplasm)
   Genes: SPO14
   Note: model.S(600,1778) curated (PR #222)

315. PC phospholipase D (1-16:1, 2-16:1), cell envelope
   H+ + H2O + phosphatidylcholine (1-16:1, 2-16:1) → choline + phosphatidate (1-16:1, 2-16:1)  (cytoplasm)
   Genes: SPO14
   Note: model.S(600,1779) curated (PR #222)

316. PC phospholipase D (1-18:0, 2-16:1), cell envelope
   H+ + H2O + phosphatidylcholine (1-18:0, 2-16:1) → choline + phosphatidate (1-18:0, 2-16:1)  (cytoplasm)
   Genes: SPO14
   Note: model.S(600,1780) curated (PR #222)

317. PC phospholipase D (1-18:1, 2-16:1), cell envelope
   H+ + H2O + phosphatidylcholine (1-18:1, 2-16:1) → choline + phosphatidate (1-18:1, 2-16:1)  (cytoplasm)
   Genes: SPO14
   Note: model.S(600,1781) curated (PR #222)

318. PC phospholipase D (1-16:0, 2-18:1), cell envelope
   H+ + H2O + phosphatidylcholine (1-16:0, 2-18:1) → choline + phosphatidate (1-16:0, 2-18:1)  (cytoplasm)
   Genes: SPO14
   Note: model.S(600,1782) curated (PR #222)

319. PC phospholipase D (1-16:1, 2-18:1), cell envelope
   H+ + H2O + phosphatidylcholine (1-16:1, 2-18:1) → choline + phosphatidate (1-16:1, 2-18:1)  (cytoplasm)
   Genes: SPO14
   Note: model.S(600,1783) curated (PR #222)

320. PC phospholipase D (1-18:0, 2-18:1), cell envelope
   H+ + H2O + phosphatidylcholine (1-18:0, 2-18:1) → choline + phosphatidate (1-18:0, 2-18:1)  (cytoplasm)
   Genes: SPO14
   Note: model.S(600,1784) curated (PR #222)

321. PC phospholipase D (1-18:1, 2-18:1), cell envelope
   H+ + H2O + phosphatidylcholine (1-18:1, 2-18:1) → choline + phosphatidate (1-18:1, 2-18:1)  (cytoplasm)
   Genes: SPO14
   Note: model.S(600,1785) curated (PR #222)

322. CTP:phosphatidate cytidyltransferase
   CTP + H+ + phosphatidate ⇌ diphosphate + CDP-diacylglycerol  (cytoplasm)
   Genes: TAM41
   Note: added after new annotation (PR #142) | model.S(606,3616) curated (PR #222)

323. Putative esterase YMR210W (EC 3.1.1.-)
   H2O + 1-oleoyl-sn-glycerol → glycerol + H+ + oleate  (cytoplasm)
   Genes: MGL2
   Note: added after new annotation (PR #142)